Starch and sucrose metabolism in Homo sapiens
Subsystem of UO_31 (SysBioChalmers/EnzymeConstrained_humanModels), a genome-scale metabolic model of Homo sapiens. It holds 35 reactions and 17 genes.

1. HMR_4122, EC 1.1.1.22
   H2O + 2 NAD+ + UDP-glucose -> 3 H+ + 2 NADH + UDP-glucuronate  (cytosol)
   Genes: UGDH
   Evidence: PMID 9737970, 9850599

2. HMR_4837, EC 3.2.1.28
   H2O + trehalose -> 2 glucose  (extracellular)
   Genes: PGGHG
   Evidence: PMID 5125320, 8222277, 8773341, 9427547

3. HMR_9727, EC 2.4.1.11
   UDP-glucose -> H+ + UDP + glycogen  (cytosol)
   Genes: GYS1 or PPP1R3C or PPP1R3B

4. HMR_8568, EC 3.2.1.1
   H2O + maltodecaose -> fructose + maltononaose  (cytosol)
   Genes: AMY2B

5. Alpha-Amylase (HMR_8570), EC 3.2.1.1
   2 H2O + maltononaose -> 2 fructose + maltoheptaose  (cytosol)
   Genes: AMY2B

6. Alpha-Amylase (HMR_8572), EC 3.2.1.1
   H2O + maltoheptaose -> fructose + maltohexaose  (cytosol)
   Genes: AMY2B

7. Alpha-Amylase (HMR_8574), EC 3.2.1.1
   H2O + maltohexaose -> fructose + maltopentaose  (cytosol)
   Genes: AMY2B

8. Alpha-Amylase (HMR_8576), EC 3.2.1.1
   H2O + maltopentaose -> fructose + maltotetraose  (cytosol)
   Genes: AMY2B

9. Alpha-Amylase (HMR_8578), EC 3.2.1.1
   H2O + maltotetraose -> fructose + maltotriose  (cytosol)
   Genes: AMY2B

10. HMR_8591, EC 3.2.1.20
   H2O + maltotriose -> glucose + maltose  (cytosol)
   Genes: GANC

11. Alpha-Amylase (HMR_8582), EC 3.2.1.1
   H2O + maltose -> 2 fructose  (cytosol)
   Genes: AMY2B

12. HMR_8587, EC 3.2.1.20
   H2O + maltose -> 2 glucose  (cytosol)
   Genes: GANC

13. Alpha-Amylase (HMR_8580), EC 3.2.1.1
   H2O + maltotriose -> fructose + maltose  (cytosol)
   Genes: AMY2B

14. HMR_8569, EC 3.2.1.1
   H2O + maltodecaose -> glucose + maltononaose  (extracellular)
   Genes: AMY2B

15. Alpha-Amylase (HMR_8571), EC 3.2.1.1
   2 H2O + maltononaose -> 2 glucose + maltoheptaose  (extracellular)
   Genes: AMY2B

16. Alpha-Amylase (HMR_8573), EC 3.2.1.1
   H2O + maltoheptaose -> glucose + maltohexaose  (extracellular)
   Genes: AMY2B

17. Alpha-Amylase (HMR_8575), EC 3.2.1.1
   H2O + maltohexaose -> glucose + maltopentaose  (extracellular)
   Genes: AMY2B

18. Alpha-Amylase (HMR_8577), EC 3.2.1.1
   H2O + maltopentaose -> glucose + maltotetraose  (extracellular)
   Genes: AMY2B

19. Alpha-Amylase (HMR_8579), EC 3.2.1.1
   H2O + maltotetraose -> glucose + maltotriose  (extracellular)
   Genes: AMY2B

20. HMR_8581, EC 3.2.1.1
   H2O + maltotriose -> glucose + maltose  (extracellular)
   Genes: AMY2B

21. HMR_3989, EC 3.2.1.20
   H2O + maltose -> 2 glucose  (extracellular)
   Genes: GAA or GANC
   Evidence: PMID 1885588, 2141837, 3128290, 6362728, 7358666

22. HMR_8592, EC 3.2.1.20
   H2O + maltotriose -> glucose + maltose  (lysosome)
   Genes: GAA

23. HMR_8589, EC 3.2.1.20
   H2O + maltose -> 2 glucose  (lysosome)
   Genes: GAA

24. Alpha-Amylase, Extracellular (Glygn2 -> Glygn4) (AMY2e), EC 3.2.1.1
   8 H2O + glycogenin G4G7 -> 8 glucose + Glycogen, Structure 4 (Glycogenin-1,6-{2[1,4-Glc], [1,4-Glc]})  (extracellular)
   Genes: SLC3A2 or AMY2B

25. Alpha, Alpha-Trehalase (TREH), EC 3.2.1.28
   H2O + trehalose -> 2 glucose  (cytosol)
   Genes: PGGHG

26. UDPglucose Pyrophosphohydrolase (r0093), EC 3.6.1.45
   H2O + UDP-glucose -> 2 H+ + UMP + glucose-1-phosphate  (extracellular)
   Genes: ENPP1
   Evidence: PMID 11579996, 11946484, 12429023, 12846830, 1315502, 2822037, 2848456, 3001038, 4403504, 7532398, 7860751, 8001561

27. HMR_5395, EC 2.4.1.186
   glycogenin + 8 UDP-glucose -> glycogenin G8 + 8 H+ + 8 UDP  (cytosol)
   Genes: GYG2 or GYG1
   Evidence: PMID 12133002, 4475632, 5810070

28. HMR_5396, EC 2.4.1.11
   glycogenin G8 + 3 UDP-glucose -> glycogenin G11 + 3 H+ + 3 UDP  (cytosol)
   Genes: GYG2 or GYS1 or GYG1
   Evidence: PMID 12133002, 4475632, 5810070

29. HMR_5397, EC 2.4.1.18
   glycogenin G11 -> glycogenin G4G7  (cytosol)
   Genes: GBE1
   Evidence: PMID 12133002, 4475632, 5810070

30. HMR_5398, EC 2.4.1.1
   glycogenin G4G7 + 3 Pi -> 3 glucose-1-phosphate + glycogenin G4G4  (cytosol)
   Genes: PYGL or PYGB
   Evidence: PMID 12133002, 4475632, 5810070

31. 3-Phospho-D-Glyceroyl-Phosphate:Alpha-D-Glucose-1-Phosphate 6-Phosphotransferase (HMR_8585), EC 2.7.1.106
   1,3-bisphospho-D-glycerate + glucose-1-phosphate -> 3-phospho-D-glycerate + glucose-1,6-bisphosphate  (cytosol)
   Genes: PGM2L1

32. HMR_5399, EC 2.4.1.25
   glycogenin G4G4 -> glycogenin G7G1  (cytosol)
   Genes: AGL
   Evidence: PMID 12133002, 4475632, 5810070

33. HMR_5400, EC 3.2.1.33
   glycogenin G7G1 + H2O -> glucose + glycogenin G7  (cytosol)
   Genes: AGL
   Evidence: PMID 12133002, 4475632, 5810070

34. HMR_5401, EC 2.4.1.1
   glycogenin G7 + 7 Pi -> 7 glucose-1-phosphate + glycogenin  (cytosol)
   Genes: PYGL or PYGB
   Evidence: PMID 12133002, 4475632, 5810070

35. Glycogen Debranching Enzyme (GLDBRAN), EC 3.2.1.33
   glycogenin G4G4 + H2O -> glucose + glycogenin G7  (cytosol)
   Genes: AGL
   Evidence: PMID 1374391